One subsystem of KT2440-Final (SBRG/Pseudomonas_putida_GEMs), a genome-scale metabolic model of Pseudomonas putida KT2440: 4 reactions and 4 genes.
The model file names no subsystems; reactions are grouped by the subsystem or pathway that their identifiers have in BiGG, VMH, KEGG or MetaCyc, so a group may be only a fragment of its pathway.

1. Gallic acid dioxygenase
   Gallic acid + O2 → 2 H+ + 4-oxalomesaconate (keto form)  (cytosol)
   Genes: glllA [PP_2518]

2. 4 oxalmesaconate isomerase, EC 5.3.3.10
   4-oxalomesaconate (keto form) ⇌ 4-Carboxy-2-hydroxyhexa-2,4-dienedioate  (cytosol)
   Genes: gllD [PP_2513]

3. 4 oxalmesaconate hydratase, EC 4.2.1.80
   H2O + 4-Carboxy-2-hydroxyhexa-2,4-dienedioate → 4-oxalcitromalate  (cytosol)
   Genes: gllB [PP_2515]

4. 4 oxalcitromalate aldolase, EC 4.1.3.17
   4-oxalcitromalate → Oxaloacetate + Pyruvate  (cytosol)
   Genes: gllC [PP_2514]

Subsystem: Aromatic Compounds Degradation, Gallic acid Metabolism